Pentose phosphate pathway in Chlamydomonas reinhardtii
Subsystem of iCre1355_hetero (FarukEfe/McMasterU-iGEM-2025-Modelling), a genome-scale metabolic model of Chlamydomonas reinhardtii. It holds 19 reactions and 18 genes.

- alpha-D-Ribose 1-phosphate <=> alpha-D-Ribose 5-phosphate in the cytosol. phosphopentomutase (EC 5.4.2, 5.4.2.2, 5.4.2.7), encoded by Cre01.g012600.t1.1 or Cre06.g278210.t1.1.
- alpha-D-Ribose 1-phosphate <=> alpha-D-Ribose 5-phosphate in the chloroplast. Phosphopentosemutase (EC 5.4.2, 5.4.2.2, 5.4.2.7), encoded by Cre06.g278210.t1.1.
- ATP + alpha-D-Ribose 5-phosphate <=> AMP + H+ + 5-Phospho-alpha-D-ribose 1-diphosphate in the chloroplast. Ribose-phosphate diphosphokinase, chloroplast (EC 2.7.6.1), encoded by Cre08.g378850.t1.2 or Cre09.g394550.t1.2.
- alpha-D-Ribose 5-phosphate <=> D-Ribulose 5-phosphate in the chloroplast. ribose-5-phosphate isomerase (EC 5.3.1.6), encoded by Cre03.g187450.t1.2.
- D-Ribulose 5-phosphate <=> D-Xylulose 5-phosphate in the chloroplast. D-Ribulose-5-Phosphate 3-Epimerase (EC 5.1.3.1), encoded by Cre12.g511900.t1.2.
- alpha-D-Ribose 5-phosphate + D-Xylulose 5-phosphate <=> D-glyceraldehyde 3-phosphate + Sedoheptulose 7-phosphate in the chloroplast. transketolase 1 (EC 2.2.1.1), encoded by Cre02.g080200.t1.2.
- D-glyceraldehyde 3-phosphate + Sedoheptulose 7-phosphate <=> D-Erythrose 4-phosphate + beta-D-Fructose 6-phosphate in the chloroplast. transaldolase (EC 2.2.1.2), encoded by Cre01.g032650.t1.2 or Cre01.g032650.t2.1 or Cre14.g630847.t1.1.
- D-Erythrose 4-phosphate + D-Xylulose 5-phosphate <=> beta-D-Fructose 6-phosphate + D-glyceraldehyde 3-phosphate in the chloroplast. transketolase 2 (EC 2.2.1.1), encoded by Cre02.g080200.t1.2.
- ATP + Deoxyribose => 2-Deoxy-D-ribose 5-phosphate + ADP + H+ in the cytosol. ribokinase (deoxyribose) (EC 2.7.1.15), encoded by Cre10.g424500.t1.2.
- alpha-D-glucose 6 phosphate + NADP+ => 6-phospho-D-glucono-1,5-lactone + H+ + NADPH in the cytosol. glucose-6-phosphate-1-dehydrogenase (g6p-A) (EC 1.1.1.49), encoded by Cre17.g725550.t1.2.
- alpha-D-glucose 6 phosphate + NADP+ => 6-phospho-D-glucono-1,5-lactone + H+ + NADPH in the chloroplast. glucose 6-phosphate dehydrogenase (g6p-A) (EC 1.1.1.49), encoded by Cre08.g378150.t1.1.
- 6-phospho-D-glucono-1,5-lactone + H2O => 6-Phospho-D-gluconate + H+ in the chloroplast. 6-phosphogluconolactonase (EC 3.1.1.31), encoded by Cre01.g034400.t1.1 or Cre08.g370650.t1.2.
- 6-Phospho-D-gluconate + NADP+ => CO2 + NADPH + D-Ribulose 5-phosphate in the chloroplast. 6-phosphogluconate dehydrogenase (EC 1.1.1.351, 1.1.1.44), encoded by Cre12.g526800.t1.2.
- beta-D-glucose 6-phosphate + NADP+ => 6-phospho-D-glucono-1,5-lactone + H+ + NADPH in the cytosol. glucose-6-phosphate-1-dehydrogenase (g6p-B) (EC 1.1.1.363, 1.1.1.49), encoded by Cre17.g725550.t1.2.
- beta-D-glucose 6-phosphate + NADP+ => 6-phospho-D-glucono-1,5-lactone + H+ + NADPH in the chloroplast. glucose 6-phosphate dehydrogenase (g6p-B) (EC 1.1.1.363, 1.1.1.49), encoded by Cre08.g378150.t1.1.
- ATP + D-Gluconate => 6-Phospho-D-gluconate + ADP + H+ in the chloroplast. Gluconokinase (EC 2.7.1.12), encoded by Cre08.g385750.t1.2.
- 6-Phospho-D-gluconate + NADP+ => CO2 + NADPH + D-Ribulose 5-phosphate in the cytosol. phosphogluconate dehydrogenase, encoded by Cre12.g526800.t1.2.
- D-Ribulose 5-phosphate <=> D-Xylulose 5-phosphate in the cytosol. D-Ribulose-5-Phosphate 3-Epimerase (EC 5.1.3.1), encoded by Cre02.g116450.t1.2.
- ATP + D-Ribose => ADP + H+ + alpha-D-Ribose 5-phosphate in the cytosol. Ribokinase (ribose) (EC 2.7.1.15), encoded by Cre10.g424500.t1.2.

Genes: Cre01.g012600.t1.1, Cre06.g278210.t1.1, Cre08.g378850.t1.2, Cre09.g394550.t1.2, Cre01.g032650.t1.2, Cre01.g032650.t2.1, Cre14.g630847.t1.1, Cre10.g424500.t1.2, Cre17.g725550.t1.2, Cre08.g378150.t1.1, Cre08.g385750.t1.2, Cre12.g526800.t1.2, Cre01.g034400.t1.1, Cre08.g370650.t1.2, Cre12.g511900.t1.2, Cre03.g187450.t1.2, Cre02.g080200.t1.2, Cre02.g116450.t1.2